One subsystem of Path2Models BMID000000140974, a genome-scale metabolic model of Nitrosomonas eutropha (strain C91): 1 reaction and 4 genes.
The model assigns no subsystems; reactions are grouped by the KEGG pathway of their KEGG reaction, so a group may be only a fragment of its pathway. Arrows are two-way because the pipeline did not curate directions.

1. Acetyl-CoA:carbon-dioxide ligase (ADP-forming), EC 6.4.1.2
   H(+) + malonyl-CoA(5-) + ADP + phosphate <=> acetyl-CoA(4-) + ATP + bicarbonate  (intracellular)
   Genes: Neut_1154 or Neut_1899 or Neut_1900 or Neut_2398
   KEGG R00742

Subsystem: Tetracycline biosynthesis